102148.0 (lanl/friendlyNets): Ubiquinone and other terpenoid-quinone biosynthesis
Organism: Solobacterium moorei
10 reactions and 2 genes.
The model file names no subsystems; reactions are grouped by the subsystem or pathway that their identifiers have in BiGG, VMH, KEGG or MetaCyc, so a group may be only a fragment of its pathway.

1. L-Tyrosine:2-oxoglutarate aminotransferase, EC 2.6.1.1, 2.6.1.5, 2.6.1.57
   2-Oxoglutarate + L-Tyrosine <=> p-hydroxyphenylpyruvate + L-Glutamate  (cytosol)
   Genes: WP_118764489.1 or WP_118764489.1 or WP_118765031.1 or WP_118764489.1

2. all-trans-octaprenyl-diphosphate:4-hydroxybenzoate 3-octaprenyltransferase, EC 2.5.1.-, 2.5.1.39
   4-Hydroxybenzoate + Farnesylfarnesylgeraniol => 3-Octaprenyl-4-hydroxybenzoate + PPi + H+  (cytosol)

3. Chorismate hydroxymutase, EC 5.4.4.2, 5.4.99.6
   Chorismate => Isochorismate  (cytosol)

4. 2-succinyl-5-enolpyruvyl-6-hydroxy-3-cyclohexene-1-carboxylate synthase, EC 2.2.1.9
   Isochorismate + 2-Oxoglutarate + H+ => CO2 + 2-Succinyl-5-enolpyruvyl-6-hydroxy-3-cyclohexene-1-carboxylate  (cytosol)

5. 2-succinyl-6-hydroxy-2,4-cyclohexadiene-1-carboxylate synthase, EC 4.2.99.20
   2-Succinyl-5-enolpyruvyl-6-hydroxy-3-cyclohexene-1-carboxylate => SHCHC + Pyruvate  (cytosol)

6. (1R,6R)-6-hydroxy-2-succinylcyclohexa-2,4-diene-1-carboxylate hydrolyase (2-succinylbenzoate-forming), EC 4.2.1.113
   SHCHC => H2O + Succinylbenzoate  (cytosol)

7. O-Succinylbenzoate:CoA ligase (AMP-forming), EC 6.2.1.26
   Succinylbenzoate + ATP + CoA => PPi + AMP + H+ + Succinylbenzoyl-CoA  (cytosol)

8. rxn03396, EC 1.14.13.-
   2-Octaprenyl-6-methoxyphenol + NADPH + O2 => H2O + NADP + H+ + 2-Octaprenyl-6-methoxy-1,4-benzoquinone  (cytosol)

9. rxn03397_c0, EC 2.1.1.201
   2-Octaprenyl-6-methoxy-1,4-benzoquinone + S-Adenosyl-L-methionine => 2-Octaprenyl-3-methyl-6-methoxy-1,4-benzoquinone + S-Adenosyl-homocysteine + H+  (cytosol)

10. 2-Octaprenyl-3-methyl-6-methoxy-1,4-benzoquinone ,NADPH2:oxygen oxidoreductase, EC 1.14.13.-
   NADPH + O2 + H+ + 2-Octaprenyl-3-methyl-6-methoxy-1,4-benzoquinone => 2-Octaprenyl-3-methyl-5-hydroxy-6-methoxy-1,4-benzoquinone + H2O + NADP  (cytosol)

Genes: WP_118764489.1, WP_118765031.1